One subsystem of Hyphomicrobium-nitrativorans (paromita98/RECONSTRUCTION-OF-GENOME-SCALE-METABOLIC-MODEL), a genome-scale metabolic model of Hyphomicrobium nitrativorans: 17 reactions.

1. Acyl-CoA:2-acyl-sn-glycerol-3-phosphate O-acyltransferase, EC 2.3.1.51
   Acyl-CoA + 2-Acyl-sn-glycerol 3-phosphate → H+ + CoA + 1,2-diacyl-sn-glycerol 3-phosphate  (cytosol)
   KEGG R02242; MetaNetX MNXR107401

2. 1-tetradecanoyl-sn-glycerol 3-phosphate O-acyltransferase (n-C12:0), EC 2.3.1.51
   H+ + Dodecanoyl-ACP + 1-dodecanoyl-sn-glycerol 3-phosphate → ACP + 1,2-didodecanoyl-sn-glycerol 3-phosphate  (cytosol)

3. 1-tetradecanoyl-sn-glycerol 3-phosphate O-acyltransferase (n-C14:0), EC 2.3.1.51
   H+ + Myristoyl-ACP + 1-tetradecanoyl-sn-glycerol 3-phosphate ⇌ ACP + 1,2-ditetradecanoyl-sn-glycerol 3-phosphate  (cytosol)
   MetaNetX MNXR120588

4. 1-tetradec-7-enoyl-sn-glycerol 3-phosphate O-acyltransferase (n-C14:1), EC 2.3.1.51
   Tetradecenoyl-ACP + 1-tetradec-7-enoyl-sn-glycerol 3-phosphate → ACP + 1,2-ditetradec-7-enoyl-sn-glycerol 3-phosphate  (cytosol)

5. 1-hexadecanoyl-sn-glycerol 3-phosphate O-acyltransferase (n-C16:0), EC 2.3.1.51
   Palmitoyl-ACP + 1-hexadecanoyl-sn-glycerol 3-phosphate → ACP + 1,2-dihexadecanoyl-sn-glycerol 3-phosphate  (cytosol)

6. 1-hexadec-7-enoyl-sn-glycerol 3-phosphate O-acyltransferase (n-C16:1), EC 2.3.1.51
   Hexadecenoyl-ACP + 1-hexadec-9-enoyl-sn-glycerol 3-phosphate → ACP + 1,2-dihexadec-9-enoyl-sn-glycerol 3-phosphate  (cytosol)

7. 1-octadecanoyl-sn-glycerol 3-phosphate O-acyltransferase (n-C18:0), EC 2.3.1.51
   H+ + Octadecanoyl-ACP + 1-octadecanoyl-sn-glycerol 3-phosphate → ACP + 1,2-dioctadecanoyl-sn-glycerol 3-phosphate  (cytosol)

8. 1-octadec-7-enoyl-sn-glycerol 3-phosphate O-acyltransferase (n-C18:1), EC 2.3.1.51
   Octadecenoyl-ACP + 1-octadec-11-enoyl-sn-glycerol 3-phosphate → ACP + 1,2-dioctadec-11-enoyl-sn-glycerol 3-phosphate  (cytosol)

9. palmitoyl-1-acylglycerol-3-phosphate O-acyltransferase, EC 2.3.1.51
   Palmitoyl-CoA + 1-hexadecanoyl-sn-glycerol 3-phosphate → CoA + 1,2-dihexadecanoyl-sn-glycerol 3-phosphate  (cytosol)

10. myristoyl-1-acylglycerol-3-phosphate O-acyltransferase, EC 2.3.1.51
   H+ + Myristoyl-CoA + 1-tetradecanoyl-sn-glycerol 3-phosphate → CoA + 1,2-ditetradecanoyl-sn-glycerol 3-phosphate  (cytosol)
   MetaNetX MNXR120587

11. stearoyl-1-acylglycerol-3-phosphate O-acyltransferase, EC 2.3.1.51
   H+ + strcoa + 1-octadecanoyl-sn-glycerol 3-phosphate → CoA + 1,2-dioctadecanoyl-sn-glycerol 3-phosphate  (cytosol)

12. isoheptadecanoyl-1-acylglycerol-3-phosphate O-acyltransferase, EC 2.3.1.51
   fa11coa + 1-isoheptadecanoyl-sn-glycerol 3-phosphate → H+ + CoA + 1,2-diisoheptadecanoyl-sn-glycerol 3-phosphate  (cytosol)

13. anteisoheptadecanoyl-1-acylglycerol-3-phosphate O-acyltransferase, EC 2.3.1.51
   fa12coa + 1-anteisoheptadecanoyl-sn-glycerol 3-phosphate → H+ + CoA + 1,2-dianteisoheptadecanoyl-sn-glycerol 3-phosphate  (cytosol)

14. isotetradecanoyl-1-acylglycerol-3-phosphate O-acyltransferase, EC 2.3.1.51
   fa1coa + 1-isotetradecanoyl-sn-glycerol 3-phosphate → H+ + CoA + 1,2-diisotetradecanoyl-sn-glycerol 3-phosphate  (cytosol)

15. isopentadecanoyl-1-acylglycerol-3-phosphate O-acyltransferase, EC 2.3.1.51
   fa3coa + 1-isopentadecanoyl-sn-glycerol 3-phosphate → H+ + CoA + 1,2-diisopentadecanoyl-sn-glycerol 3-phosphate  (cytosol)

16. anteisopentadecanoyl-1-acylglycerol-3-phosphate O-acyltransferase, EC 2.3.1.51
   fa4coa + 1-anteisopentadecanoyl-sn-glycerol 3-phosphate → H+ + CoA + 1,2-dianteisopentadecanoyl-sn-glycerol 3-phosphate  (cytosol)

17. isohexadecanoyl-1-acylglycerol-3-phosphate O-acyltransferase, EC 2.3.1.51
   fa6coa + 1-isohexadecanoyl-sn-glycerol 3-phosphate → H+ + CoA + 1,2-diisohexadecanoyl-sn-glycerol 3-phosphate  (cytosol)

Subsystem: palmitoleate biosynthesis III (cyanobacteria)